# 2-Oxocarboxylic acid metabolism - Deinococcus gobiensis
KEGG pathway dgo01210
Organism: Deinococcus gobiensis (Prokaryotes > Bacteria > Deinococcota > Deinococcus)
Genes are placed on KEGG's reference pathway by orthology. The organism may not use every step.
Class: Pathway map

2-Oxocarboxylic acids, also called 2-oxo acids and alpha-keto acids, are the most elementary set of metabolites that includes pyruvate (2-oxopropanoate), 2-oxobutanoate, oxaloacetate (2-oxosuccinate) and 2-oxoglutarate. This diagram illustrates the architecture of chain extension and modification reaction modules for 2-oxocarboxylic acids. The chain extension module RM001 is a tricarboxylic pathway where acetyl-CoA derived carbon is used to extend the chain length by one. The chain modification modules RM002 (including RM032) and RM033, together with a reductive amination step (RC00006 or RC00036), generate basic and branched-chain amino acids, respectively. The modification module RM030 is used in the biosynthesis of glucosinolates, a class of plant secondary metabolites, for conversion to oxime followed by addition of thio-glucose moiety. Furthermore, the chain extension from 2-oxoadipate to 2-oxosuberate is followed by coenzyme B biosynthesis in methonogenic archaea.

Valine/isoleucine biosynthesis, pyruvate => valine / 2-oxobutanoate => isoleucine (module M00019, complete in this genome):
Step 1: Pyruvate => (S)-2-Acetolactate. (S)-2-Acetolactate + CO2 <=> 2 Pyruvate (R00226, EC 2.2.1.6). Catalysed by acetolactate synthase I/II/III large subunit: DGo_CA1927; acetolactate synthase I/III small subunit: ilvN (DGo_CA1928).
Step 2: (S)-2-Acetolactate <=> 3-Hydroxy-3-methyl-2-oxobutanoic acid (R05071, EC 1.1.1.86). Catalysed by ketol-acid reductoisomerase: DGo_CA1929.
Step 3: 3-Hydroxy-3-methyl-2-oxobutanoic acid => (R)-2,3-Dihydroxy-3-methylbutanoate. (R)-2,3-Dihydroxy-3-methylbutanoate + NADP+ <=> 3-Hydroxy-3-methyl-2-oxobutanoic acid + NADPH + H+ (R04440, EC 1.1.1.86). Catalysed by ketol-acid reductoisomerase: DGo_CA1929.
- Alternative to steps 2-3: (S)-2-Acetolactate => (R)-2,3-Dihydroxy-3-methylbutanoate. (R)-2,3-Dihydroxy-3-methylbutanoate + NADP+ <=> (S)-2-Acetolactate + NADPH + H+ (R04439, EC 1.1.1.86). Catalysed by ketol-acid reductoisomerase: DGo_CA1929.
Step 4: (R)-2,3-Dihydroxy-3-methylbutanoate => 3-Methyl-2-oxobutanoic acid. (R)-2,3-Dihydroxy-3-methylbutanoate <=> 3-Methyl-2-oxobutanoic acid + H2O (R04441, EC 4.2.1.9). Catalysed by dihydroxy-acid dehydratase: ilvD (DGo_CA0595), ilvD (DGo_CA1492).
Step 5: 3-Methyl-2-oxobutanoic acid <=> L-Valine. L-Valine + 2-Oxoglutarate <=> 3-Methyl-2-oxobutanoic acid + L-Glutamate (R01214, EC 2.6.1.42). Catalysed by branched-chain amino acid aminotransferase: ilvE (DGo_CA1442).
Step 6: New starting compound: 2-Oxobutanoate => (S)-2-Aceto-2-hydroxybutanoate. Pyruvate + 2-Oxobutanoate <=> (S)-2-Aceto-2-hydroxybutanoate + CO2 (R08648, EC 2.2.1.6). Catalysed by acetolactate synthase I/II/III large subunit: DGo_CA1927; acetolactate synthase I/III small subunit: ilvN.
Step 7: (S)-2-Aceto-2-hydroxybutanoate <=> (R)-3-Hydroxy-3-methyl-2-oxopentanoate (R05069, EC 1.1.1.86). Catalysed by ketol-acid reductoisomerase: DGo_CA1929.
Step 8: (R)-3-Hydroxy-3-methyl-2-oxopentanoate => (R)-2,3-Dihydroxy-3-methylpentanoate. (R)-2,3-Dihydroxy-3-methylpentanoate + NADP+ <=> (R)-3-Hydroxy-3-methyl-2-oxopentanoate + NADPH + H+ (R05068, EC 1.1.1.86). Catalysed by ketol-acid reductoisomerase: DGo_CA1929.
Step 9: (R)-2,3-Dihydroxy-3-methylpentanoate => (S)-3-Methyl-2-oxopentanoic acid. (R)-2,3-Dihydroxy-3-methylpentanoate <=> (S)-3-Methyl-2-oxopentanoic acid + H2O (R05070, EC 4.2.1.9). Catalysed by dihydroxy-acid dehydratase: ilvD.
Step 10: (S)-3-Methyl-2-oxopentanoic acid <=> L-Isoleucine. L-Isoleucine + 2-Oxoglutarate <=> (S)-3-Methyl-2-oxopentanoic acid + L-Glutamate (R02199, EC 2.6.1.42). Catalysed by branched-chain amino acid aminotransferase: ilvE.

Citrate cycle, first carbon oxidation, oxaloacetate => 2-oxoglutarate (module M00010, complete in this genome):
Step 1: Oxaloacetate + Acetyl-CoA => Citrate. Citrate + CoA <=> Acetyl-CoA + H2O + Oxaloacetate (R00351, EC 2.3.3.5). Catalysed by 2-methylcitrate synthase: DGo_CA2264.
Step 2: Citrate => Isocitrate. Citrate <=> cis-Aconitate + H2O (R01325, EC 4.2.1.3). Catalysed by aconitate hydratase A / 2-methylisocitrate dehydratase: DGo_CA1815. Then: Isocitrate <=> cis-Aconitate + H2O (R01900, EC 4.2.1.3). Catalysed by aconitate hydratase A / 2-methylisocitrate dehydratase: DGo_CA1815. Alternatively: Citrate <=> Isocitrate (R01324, EC 4.2.1.3). Catalysed by aconitate hydratase A / 2-methylisocitrate dehydratase: DGo_CA1815.
Step 3: Isocitrate => 2-Oxoglutarate. Isocitrate + NADP+ <=> Oxalosuccinate + NADPH + H+ (R01899, EC 1.1.1.42). Catalysed by isocitrate dehydrogenase: icd (DGo_CA1691). Then: Oxalosuccinate <=> 2-Oxoglutarate + CO2 (R00268, EC 1.1.1.42). Catalysed by isocitrate dehydrogenase: icd. Alternatively: Isocitrate + NADP+ <=> 2-Oxoglutarate + CO2 + NADPH + H+ (R00267, EC 1.1.1.42). Catalysed by isocitrate dehydrogenase: icd.

Lysine biosynthesis, mediated by LysW, 2-aminoadipate => lysine (module M00031, complete in this genome):
Step 1: L-2-Aminoadipate => LysW-gamma-L-alpha-aminoadipate. L-2-Aminoadipate + alpha-Aminoadipate carrier protein LysW + ATP <=> LysW-gamma-L-alpha-aminoadipate + ADP + Orthophosphate (R09775, EC 6.3.2.43). Catalysed by [lysine-biosynthesis-protein LysW]---L-2-aminoadipate ligase: DGo_CA1538.
Step 2: LysW-gamma-L-alpha-aminoadipate => LysW-gamma-L-alpha-aminoadipyl 6-phosphate. LysW-gamma-L-alpha-aminoadipate + ATP <=> LysW-gamma-L-alpha-aminoadipyl 6-phosphate + ADP (R09776, EC 2.7.2.17). Catalysed by [amino group carrier protein]-L-2-aminoadipate/L-glutamate 6-kinase: DGo_CA1379.
Step 3: LysW-gamma-L-alpha-aminoadipyl 6-phosphate => LysW-gamma-L-alpha-aminoadipate 6-semialdehyde. LysW-gamma-L-alpha-aminoadipyl 6-phosphate + NADPH + H+ <=> LysW-gamma-L-alpha-aminoadipate 6-semialdehyde + NADP+ + Orthophosphate (R09777, EC 1.2.1.103). Catalysed by [amino group carrier protein]-6-phospho-L-2-aminoadipate/5-phospho-L-glutamate reductase: argC (DGo_CA1602).
Step 4: LysW-gamma-L-alpha-aminoadipate 6-semialdehyde => LysW-gamma-L-lysine. LysW-gamma-L-alpha-aminoadipate 6-semialdehyde + L-Glutamate <=> LysW-gamma-L-lysine + 2-Oxoglutarate (R09778, EC 2.6.1.118). Catalysed by [amino-group carrier protein]-gamma-(L-lysyl/L-ornithyl)-L-glutamate aminotransferase: DGo_CA1721.
Step 5: LysW-gamma-L-lysine => L-Lysine. LysW-gamma-L-lysine + H2O <=> L-Lysine + alpha-Aminoadipate carrier protein LysW (R09779, EC 3.5.1.130). Catalysed by [amino group carrier protein]-lysine/ornithine hydrolase: DGo_CA0925.

Lysine biosynthesis, 2-oxoglutarate => 2-oxoadipate (module M00433, complete in this genome):
Step 1: 2-Oxoglutarate + Acetyl-CoA => (R)-2-Hydroxybutane-1,2,4-tricarboxylate. Acetyl-CoA + H2O + 2-Oxoglutarate <=> (R)-2-Hydroxybutane-1,2,4-tricarboxylate + CoA (R00271, EC 2.3.3.14). Catalysed by homocitrate synthase: DGo_CA1416.
Step 2: (R)-2-Hydroxybutane-1,2,4-tricarboxylate => (Z)-But-1-ene-1,2,4-tricarboxylate. (R)-2-Hydroxybutane-1,2,4-tricarboxylate <=> (Z)-But-1-ene-1,2,4-tricarboxylate + H2O (R03444, EC 4.2.1.114). Catalysed by methanogen homoaconitase large subunit: DGo_CA1306; methanogen homoaconitase small subunit: DGo_CA1308.
Step 3: (Z)-But-1-ene-1,2,4-tricarboxylate => Homoisocitrate. Homoisocitrate <=> (Z)-But-1-ene-1,2,4-tricarboxylate + H2O (R04371, EC 4.2.1.114). Catalysed by methanogen homoaconitase large subunit: DGo_CA1306; methanogen homoaconitase small subunit: DGo_CA1308.
- Alternative to steps 2-3: (R)-2-Hydroxybutane-1,2,4-tricarboxylate <=> Homoisocitrate (R09720, EC 4.2.1.114). Catalysed by methanogen homoaconitase large subunit: DGo_CA1306; methanogen homoaconitase small subunit: DGo_CA1308.
Step 4: Homoisocitrate => 2-Oxoadipate. Homoisocitrate + NAD+ <=> 2-Oxoadipate + CO2 + NADH + H+ (R01934, EC 1.1.1.87). Catalysed by homoisocitrate dehydrogenase: DGo_CA1124.

Leucine biosynthesis, 2-oxoisovalerate => 2-oxoisocaproate (module M00432, complete in this genome):
Step 1: 3-Methyl-2-oxobutanoic acid + Acetyl-CoA => alpha-Isopropylmalate. alpha-Isopropylmalate + CoA <=> Acetyl-CoA + 3-Methyl-2-oxobutanoic acid + H2O (R01213, EC 2.3.3.13). Catalysed by 2-isopropylmalate synthase: leuA (DGo_CA1931).
Step 2: alpha-Isopropylmalate => (2R,3S)-3-Isopropylmalate. alpha-Isopropylmalate <=> 2-Isopropylmaleate + H2O (R03968, EC 4.2.1.33). Catalysed by 3-isopropylmalate/(R)-2-methylmalate dehydratase large subunit: leuC (DGo_CA1077); 3-isopropylmalate/(R)-2-methylmalate dehydratase small subunit: leuD (DGo_CA1080). Then: (2R,3S)-3-Isopropylmalate <=> 2-Isopropylmaleate + H2O (R04001, EC 4.2.1.33). Catalysed by 3-isopropylmalate/(R)-2-methylmalate dehydratase large subunit: leuC; 3-isopropylmalate/(R)-2-methylmalate dehydratase small subunit: leuD.
Step 3: (2R,3S)-3-Isopropylmalate => 4-Methyl-2-oxopentanoate. (2R,3S)-3-Isopropylmalate + NAD+ <=> (2S)-2-Isopropyl-3-oxosuccinate + NADH + H+ (R04426, EC 1.1.1.85). Catalysed by 3-isopropylmalate dehydrogenase: DGo_CA1081. Then: 4-Methyl-2-oxopentanoate + CO2 <=> (2S)-2-Isopropyl-3-oxosuccinate (R01652). Non-enzymatic.

Ornithine biosynthesis, glutamate => ornithine (module M00028, partly present):
Step 1: L-Glutamate => N-Acetyl-L-glutamate. Acetyl-CoA + L-Glutamate <=> CoA + N-Acetyl-L-glutamate (R00259, EC 2.3.1.1). Catalysed by amino-acid N-acetyltransferase: DGo_CA0396, DGo_PB0048; glutamate N-acetyltransferase / amino-acid N-acetyltransferase: argJ (DGo_CA1334).
Step 2: N-Acetyl-L-glutamate => N-Acetyl-L-glutamate 5-phosphate. ATP + N-Acetyl-L-glutamate <=> ADP + N-Acetyl-L-glutamate 5-phosphate (R02649, EC 2.7.2.8). Catalysed by acetylglutamate kinase: argB (DGo_CA0143).
Step 3: N-Acetyl-L-glutamate 5-phosphate => N-Acetyl-L-glutamate 5-semialdehyde. N-Acetyl-L-glutamate 5-semialdehyde + Orthophosphate + NADP+ <=> N-Acetyl-L-glutamate 5-phosphate + NADPH + H+ (R03443, EC 1.2.1.38). Catalysed by N-acetyl-gamma-glutamyl-phosphate reductase: clpP (DGo_CA0282).
Step 4: N-Acetyl-L-glutamate 5-semialdehyde => N-Acetylornithine. Reaction R02283. No gene is listed for this step.
Step 5: N-Acetylornithine => L-Ornithine. N-Acetylornithine + L-Glutamate <=> L-Ornithine + N-Acetyl-L-glutamate (R02282, EC 2.3.1.35). Catalysed by glutamate N-acetyltransferase / amino-acid N-acetyltransferase: argJ.

Ornithine biosynthesis, mediated by LysW, glutamate => ornithine (module M00763, partly present):
Step 1: L-Glutamate => LysW-L-glutamate. Reaction R10929. No gene is listed for this step.
Step 2: LysW-L-glutamate => LysW-L-glutamyl 5-phosphate. LysW-L-glutamate + ATP <=> LysW-L-glutamyl 5-phosphate + ADP (R10930, EC 2.7.2.19). Catalysed by [amino group carrier protein]-L-2-aminoadipate/L-glutamate 6-kinase: DGo_CA1379.
Step 3: LysW-L-glutamyl 5-phosphate => LysW-L-glutamate 5-semialdehyde. LysW-L-glutamyl 5-phosphate + NADPH + H+ <=> LysW-L-glutamate 5-semialdehyde + NADP+ + Orthophosphate (R10931, EC 1.2.1.106). Catalysed by [amino group carrier protein]-6-phospho-L-2-aminoadipate/5-phospho-L-glutamate reductase: argC.
Step 4: LysW-L-glutamate 5-semialdehyde => LysW-L-ornithine. LysW-L-glutamate 5-semialdehyde + L-Glutamate <=> LysW-L-ornithine + 2-Oxoglutarate (R10932, EC 2.6.1.-). Catalysed by [amino-group carrier protein]-gamma-(L-lysyl/L-ornithyl)-L-glutamate aminotransferase: DGo_CA1721.
Step 5: LysW-L-ornithine => L-Ornithine. LysW-L-ornithine + H2O <=> L-Ornithine + alpha-Aminoadipate carrier protein LysW (R10933, EC 3.5.1.132). Catalysed by [amino group carrier protein]-lysine/ornithine hydrolase: DGo_CA0925.

Isoleucine biosynthesis, pyruvate => 2-oxobutanoate (module M00535, partly present):
Step 1: Pyruvate => (R)-2-Methylmalate. Reaction R07399. No gene is listed for this step.
Step 2: (R)-2-Methylmalate => 2-Methylmaleate. (R)-2-Methylmalate <=> 2-Methylmaleate + H2O (R03896, EC 4.2.1.35). Catalysed by 3-isopropylmalate/(R)-2-methylmalate dehydratase large subunit: leuC; 3-isopropylmalate/(R)-2-methylmalate dehydratase small subunit: leuD.
Step 3: 2-Methylmaleate => D-erythro-3-Methylmalate. 2-Methylmaleate + H2O <=> D-erythro-3-Methylmalate (R03898, EC 4.2.1.35). Catalysed by 3-isopropylmalate/(R)-2-methylmalate dehydratase large subunit: leuC; 3-isopropylmalate/(R)-2-methylmalate dehydratase small subunit: leuD.
Step 4: D-erythro-3-Methylmalate => 2-Oxobutanoate. 2-Oxobutanoate + CO2 + NADH + H+ <=> D-erythro-3-Methylmalate + NAD+ (R00994, EC 1.1.1.85). Catalysed by 3-isopropylmalate dehydrogenase: DGo_CA1081.

Further reactions:
- (R)-(Homo)2-citrate => cis-(Homo)2-aconitate. (R)-(Homo)2-citrate <=> cis-(Homo)2-aconitate + H2O (R10392, EC 4.2.1.114). Catalysed by methanogen homoaconitase large subunit: DGo_CA1306; methanogen homoaconitase small subunit: DGo_CA1308.
- cis-(Homo)2-aconitate => (-)-threo-Iso(homo)2-citrate. cis-(Homo)2-aconitate + H2O <=> (-)-threo-Iso(homo)2-citrate (R10393, EC 4.2.1.114). Catalysed by methanogen homoaconitase large subunit: DGo_CA1306; methanogen homoaconitase small subunit: DGo_CA1308.
- (R)-(Homo)2-citrate <=> (-)-threo-Iso(homo)2-citrate (R10391, EC 4.2.1.114). Catalysed by methanogen homoaconitase large subunit: DGo_CA1306; methanogen homoaconitase small subunit: DGo_CA1308.
- (R)-(Homo)3-citrate => cis-(Homo)3-aconitate. (R)-(Homo)3-citrate <=> cis-(Homo)3-aconitate + H2O (R10395, EC 4.2.1.114). Catalysed by methanogen homoaconitase large subunit: DGo_CA1306; methanogen homoaconitase small subunit: DGo_CA1308.
- cis-(Homo)3-aconitate => (-)-threo-Iso(homo)3-citrate. cis-(Homo)3-aconitate + H2O <=> (-)-threo-Iso(homo)3-citrate (R10396, EC 4.2.1.114). Catalysed by methanogen homoaconitase large subunit: DGo_CA1306; methanogen homoaconitase small subunit: DGo_CA1308.
- (R)-(Homo)3-citrate <=> (-)-threo-Iso(homo)3-citrate (R10394, EC 4.2.1.114). Catalysed by methanogen homoaconitase large subunit: DGo_CA1306; methanogen homoaconitase small subunit: DGo_CA1308.
- L-Aspartate => 4-Phospho-L-aspartate. ATP + L-Aspartate <=> ADP + 4-Phospho-L-aspartate (R00480, EC 2.7.2.4). Catalysed by aspartate kinase: lysC (DGo_CA1572).
- 4-Phospho-L-aspartate => L-Aspartate 4-semialdehyde. L-Aspartate 4-semialdehyde + Orthophosphate + NADP+ <=> 4-Phospho-L-aspartate + NADPH + H+ (R02291, EC 1.2.1.11). Catalysed by aspartate-semialdehyde dehydrogenase: DGo_CA0823.
- Links 2-Oxoglutarate + L-Phenylalanine and L-Glutamate + Phenylpyruvate. L-Phenylalanine + 2-Oxoglutarate <=> Phenylpyruvate + L-Glutamate (R00694, EC 2.6.1.1). Catalysed by aspartate aminotransferase: DGo_CA0840.
- Links 2-Oxoglutarate + L-Tyrosine and L-Glutamate + 3-(4-Hydroxyphenyl)pyruvate. L-Tyrosine + 2-Oxoglutarate <=> 3-(4-Hydroxyphenyl)pyruvate + L-Glutamate (R00734, EC 2.6.1.1). Catalysed by aspartate aminotransferase: DGo_CA0840.
- 2-Oxoglutarate => Succinyl-CoA. 2-Oxoglutarate + CoA + NAD+ <=> Succinyl-CoA + CO2 + NADH + H+ (R08549, EC 1.2.1.105). Catalysed by 2-oxoglutarate dehydrogenase E1 component: kgd (DGo_CA0117); dihydrolipoyl dehydrogenase: DGo_CA0210, lpdA (DGo_CA0358); 2-oxoglutarate dehydrogenase E2 component (dihydrolipoamide succinyltransferase): sucB (DGo_CA0118).
- Homoisocitrate => Oxaloglutarate. Homoisocitrate + NAD+ <=> Oxaloglutarate + NADH + H+ (R04862, EC 1.1.1.87). Catalysed by homoisocitrate dehydrogenase: DGo_CA1124.
- Oxaloglutarate => 2-Oxoadipate. Oxaloglutarate <=> 2-Oxoadipate + CO2 (R01936, EC 1.1.1.87). Catalysed by homoisocitrate dehydrogenase: DGo_CA1124.
- 2-Oxoadipate => Glutaryl-CoA. 2-Oxoadipate + CoA + NAD+ <=> Glutaryl-CoA + CO2 + NADH + H+ (R01933, EC 1.2.1.-). Catalysed by dihydrolipoyl dehydrogenase: DGo_CA0210, lpdA; 2-oxoglutarate dehydrogenase E2 component (dihydrolipoamide succinyltransferase): sucB.
- 2-Oxoadipate <=> L-2-Aminoadipate. L-2-Aminoadipate + 2-Oxoglutarate <=> 2-Oxoadipate + L-Glutamate (R01939, EC 2.6.1.39). Catalysed by 2-aminoadipate transaminase: DGo_CA0430.
- Pyruvate => Acetyl-CoA. Pyruvate + CoA + NAD+ <=> Acetyl-CoA + CO2 + NADH + H+ (R00209, EC 1.2.1.104). Catalysed by pyruvate dehydrogenase E1 component subunit alpha: DGo_CA2091; pyruvate dehydrogenase E1 component subunit beta: pdhB (DGo_CA2092); pyruvate dehydrogenase E1 component: aceE (DGo_CA0540); dihydrolipoyl dehydrogenase: DGo_CA0210, lpdA; pyruvate dehydrogenase E2 component (dihydrolipoyllysine-residue acetyltransferase): DGo_CA0541.
- 3-Methyl-2-oxobutanoic acid => 2-Methylpropanoyl-CoA. 3-Methyl-2-oxobutanoic acid + CoA + NAD+ <=> 2-Methylpropanoyl-CoA + CO2 + NADH + H+ (R01210, EC 1.2.1.25). Catalysed by 2-oxoisovalerate dehydrogenase E1 component subunit alpha: DGo_CA0085; 2-oxoisovalerate dehydrogenase E1 component subunit beta: DGo_CA0086; dihydrolipoyl dehydrogenase: DGo_CA0210, lpdA; 2-oxoisovalerate dehydrogenase E2 component (dihydrolipoyl transacylase): DGo_CA0088.
- 2-Oxobutanoate <=> (S)-2-Aminobutanoate. (S)-2-Aminobutanoate + 2-Oxoglutarate <=> 2-Oxobutanoate + L-Glutamate (R10991, EC 2.6.1.42). Catalysed by branched-chain amino acid aminotransferase: ilvE.
- (S)-3-Methyl-2-oxopentanoic acid => (S)-2-Methylbutanoyl-CoA. (S)-3-Methyl-2-oxopentanoic acid + CoA + NAD+ <=> (S)-2-Methylbutanoyl-CoA + CO2 + NADH + H+ (R03171, EC 1.2.1.25). Catalysed by 2-oxoisovalerate dehydrogenase E1 component subunit alpha: DGo_CA0085; 2-oxoisovalerate dehydrogenase E1 component subunit beta: DGo_CA0086; dihydrolipoyl dehydrogenase: DGo_CA0210, lpdA; 2-oxoisovalerate dehydrogenase E2 component (dihydrolipoyl transacylase): DGo_CA0088.
- Oxaloacetate <=> L-Aspartate. L-Aspartate + 2-Oxoglutarate <=> Oxaloacetate + L-Glutamate (R00355, EC 2.6.1.1). Catalysed by aspartate aminotransferase: DGo_CA0840.
- alpha-Isopropylmalate => (2R,3S)-3-Isopropylmalate. (2R,3S)-3-Isopropylmalate <=> alpha-Isopropylmalate (R10170, EC 4.2.1.33). Catalysed by 3-isopropylmalate/(R)-2-methylmalate dehydratase large subunit: leuC; 3-isopropylmalate/(R)-2-methylmalate dehydratase small subunit: leuD.
- (2R,3S)-3-Isopropylmalate => 4-Methyl-2-oxopentanoate. (2R,3S)-3-Isopropylmalate + NAD+ <=> 4-Methyl-2-oxopentanoate + CO2 + NADH + H+ (R10052, EC 1.1.1.85). Catalysed by 3-isopropylmalate dehydrogenase: DGo_CA1081.
- 4-Methyl-2-oxopentanoate <=> L-Leucine. L-Leucine + 2-Oxoglutarate <=> 4-Methyl-2-oxopentanoate + L-Glutamate (R01090, EC 2.6.1.42). Catalysed by branched-chain amino acid aminotransferase: ilvE.
- 4-Methyl-2-oxopentanoate => 3-Methylbutanoyl-CoA. 4-Methyl-2-oxopentanoate + CoA + NAD+ <=> 3-Methylbutanoyl-CoA + CO2 + NADH + H+ (R01651, EC 1.2.1.25). Catalysed by 2-oxoisovalerate dehydrogenase E1 component subunit alpha: DGo_CA0085; 2-oxoisovalerate dehydrogenase E1 component subunit beta: DGo_CA0086; dihydrolipoyl dehydrogenase: DGo_CA0210, lpdA; 2-oxoisovalerate dehydrogenase E2 component (dihydrolipoyl transacylase): DGo_CA0088.
- L-Alanine <=> Pyruvate. L-Alanine + Glyoxylate <=> Pyruvate + Glycine (R00369, EC 2.6.1.44, 2.6.1.-). Catalysed by alanine-glyoxylate transaminase / serine-glyoxylate transaminase / serine-pyruvate transaminase: DGo_CA1580; 2-aminoadipate transaminase: DGo_CA0430.
- 2-(2'-Methylthio)ethylmalic acid <=> 3-(2'-Methylthio)ethylmalic acid (R08620, EC 4.2.1.170). Catalysed by 3-isopropylmalate/(R)-2-methylmalate dehydratase large subunit: leuC.
- Links 2-Oxo-5-methylthiopentanoic acid and Homomethionine. 2-Oxo-5-methylthiopentanoic acid + L-Amino acid <=> Homomethionine + 2-Oxo acid (R08622, EC 2.6.1.-). Catalysed by branched-chain amino acid aminotransferase: ilvE.
- 2-(3'-Methylthio)propylmalic acid <=> 3-(3'-Methylthio)propylmalic acid (R08624, EC 4.2.1.170). Catalysed by 3-isopropylmalate/(R)-2-methylmalate dehydratase large subunit: leuC.
- Links 2-Oxo-6-methylthiohexanoic acid and Dihomomethionine. 2-Oxo-6-methylthiohexanoic acid + L-Amino acid <=> Dihomomethionine + 2-Oxo acid (R08626, EC 2.6.1.-). Catalysed by branched-chain amino acid aminotransferase: ilvE.
- 2-(4'-Methylthio)butylmalic acid <=> 3-(4'-Methylthio)butylmalic acid (R08628, EC 4.2.1.170). Catalysed by 3-isopropylmalate/(R)-2-methylmalate dehydratase large subunit: leuC.
- 2-(5'-Methylthio)pentylmalic acid <=> 3-(5'-Methylthio)pentylmalic acid (R08634, EC 4.2.1.170). Catalysed by 3-isopropylmalate/(R)-2-methylmalate dehydratase large subunit: leuC.
- 2-(6'-Methylthio)hexylmalic acid <=> 3-(6'-Methylthio)hexylmalic acid (R08641, EC 4.2.1.170). Catalysed by 3-isopropylmalate/(R)-2-methylmalate dehydratase large subunit: leuC.
- 2-(7'-Methylthio)heptylmalic acid <=> 3-(7'-Methylthio)heptylmalic acid (R08645, EC 4.2.1.170). Catalysed by 3-isopropylmalate/(R)-2-methylmalate dehydratase large subunit: leuC.

Modules complete in this genome:
- Valine/isoleucine biosynthesis, pyruvate => valine / 2-oxobutanoate => isoleucine (M00019)
- Lysine biosynthesis, mediated by LysW, 2-aminoadipate => lysine (M00031)
- Citrate cycle, first carbon oxidation, oxaloacetate => 2-oxoglutarate (M00010)
- Citrate cycle, second carbon oxidation, 2-oxoglutarate => oxaloacetate (M00011)
- Lysine biosynthesis, 2-oxoglutarate => 2-oxoadipate (M00433)
- Leucine biosynthesis, 2-oxoisovalerate => 2-oxoisocaproate (M00432)
- Pyruvate oxidation, pyruvate => acetyl-CoA (M00307)
